One subsystem of SRR9220303.asm1 (Gibbons-Lab/2021_microbiome_course_data), a genome-scale metabolic model of an organism or community that the file does not name: 5 reactions and 3 genes.
The model file names no subsystems; reactions are grouped by the subsystem or pathway that their identifiers have in BiGG, VMH, KEGG or MetaCyc, so a group may be only a fragment of its pathway.

1. Dihydrofolate:NAD+ oxidoreductase, EC 1.5.1.3
   Folate + H+ + NADH -> 7,8-Dihydrofolate + NAD+  (cytosol)
   Genes: k141_22_140
   KEGG R02235; MetaNetX MNXR97399

2. Dihydroneopterin aldolase
   Dihydroneopterin -> 2 Amino 4 hydroxy 6 hydroxymethyl 7 8 dihydropteridine + Glycolaldehyde  (cytosol)
   Genes: k141_74_4
   MetaNetX MNXR138235

3. Dihydropteroate synthase
   2 Amino 4 hydroxy 6 hydroxymethyl 7 8 dihydropteridine + 4-Aminobenzoate -> Dihydropteroate + H2O  (cytosol)
   Genes: k141_74_3
   MetaNetX MNXR142732

4. 5,6,7,8-Tetrahydrofolate:NAD+ oxidoreductase, EC 1.5.1.3
   Folate + 2 H+ + 2 NADH -> 2 NAD+ + 5,6,7,8-Tetrahydrofolate  (cytosol)
   Genes: k141_22_140
   KEGG R00937; MetaNetX MNXR104809

5. 5,6,7,8-Tetrahydrofolate:NADP+ oxidoreductase, EC 1.5.1.3
   Folate + 2 H+ + 2 NADPH -> 2 NADP+ + 5,6,7,8-Tetrahydrofolate  (cytosol)
   Genes: k141_22_140
   KEGG R00940; MetaNetX MNXR104810

Genes: k141_22_140, k141_74_4, k141_74_3

Subsystem: Folate biosynthesis